182082.4 (emmamglass/Bacterial_Pathogens_GENRE_Database): Thiamine metabolism
Organism: Chlamydia pneumoniae TW-183
3 reactions and 2 genes.
The model file names no subsystems; reactions are grouped by the subsystem or pathway that their identifiers have in BiGG, VMH, KEGG or MetaCyc, so a group may be only a fragment of its pathway.
Gene identifiers with a prefix, such as psuu:Psuf_007680, appear to be sequence matches in KEGG and can belong to other species.

- H2O + TPP <-> Phosphate + H+ + Thiamine phosphate in the cytosol. Thiamin Diphosphate Phosphohydrolase (EC 3.6.1.15), encoded by psuu:Psuf_007680.
- Thiamine phosphate + H2O -> Thiamin + Phosphate + H+ in the cytosol. Rxnqt-4191.D (EC 3.1.3.-, 3.1.3.100, 3.1.3.2), encoded by psuu:Psuf_007680.
- Pyruvate + H+ + Glyceraldehyde3-phosphate -> CO2 + 1-deoxy-D-xylulose5-phosphate in the cytosol. 1-Deoxy-D-Xylulose-5-Phosphate Synthase (EC 2.2.1.7), encoded by cpn:CPn1060.

Genes: psuu:Psuf_007680, cpn:CPn1060